Fatty acid elongation in Methanococcus maripaludis (strain C6 / ATCC BAA-1332)
Subsystem of Path2Models BMID000000140729, a genome-scale metabolic model of Methanococcus maripaludis (strain C6 / ATCC BAA-1332). It holds 1 reaction and 1 gene.
The model assigns no subsystems; reactions are grouped by the KEGG pathway of their KEGG reaction, so a group may be only a fragment of its pathway. Arrows are two-way because the pipeline did not curate directions.

reaction | equation | compartment | EC | gene rule | PMID
MNXR343_i: butanoyl-CoA:acetyl-CoA C-butanoyltransferase | CoA + 3-oxohexanoyl-CoA <=> acetyl-CoA(4-) + butanoyl-CoA | intracellular | 2.3.1.155, 2.3.1.16, 2.3.1.9 | MmarC6_1460 | -